Path2Models BMID000000141618: Phenylalanine metabolism
Organism: Nocardioides sp. (strain BAA-499 / JS614)
28 reactions and 92 genes.
The model assigns no subsystems; reactions are grouped by the KEGG pathway of their KEGG reaction, so a group may be only a fragment of its pathway. Arrows are two-way because the pipeline did not curate directions.

1. 2-Hydroxy-6-oxonona-2,4-diene-1,9-dioate succinylhydrolase (MNXR55627_i), EC 3.7.1.-
   H2O + 2-Hydroxy-6-oxonona-2,4-diene-1,9-dioate <-> H(+) + succinate(2-) + 2-Hydroxy-2,4-pentadienoate  (intracellular)
   Genes: Noca_2141

2. R06789 (MNXR55628_i), EC 3.7.1.-, 3.7.1.14
   H2O + 2-hydroxy-6-ketononatrienedioate <-> H(+) + fumarate(2-) + 2-Hydroxy-2,4-pentadienoate  (intracellular)
   Genes: Noca_2141

3. L-Phenylalanine:2-oxoglutarate aminotransferase (MNXR32168_i), EC 2.6.1.1, 2.6.1.24, 2.6.1.42, 2.6.1.5, 2.6.1.57, 2.6.1.58, 2.6.1.60, 2.6.1.7, 2.6.1.9
   2-oxoglutarate + L-phenylalanine <-> keto-phenylpyruvate + L-glutamate  (intracellular)
   Genes: Noca_3044 or Noca_4514 or MetaCyc_GH4V_302_MONOMER

4. Phenylpyruvate:oxygen oxidoreductase (hydroxylating,decarboxylating) (MNXR4405_i), EC 1.13.11.27
   CO(2) + (2-hydroxyphenyl)acetate <-> keto-phenylpyruvate + dioxygen  (intracellular)
   Genes: Noca_1295 or MetaCyc_GH4V_1315_MONOMER

5. Phenethylamine:oxygen oxidoreductase (deaminating) (MNXR4149_i), EC 1.4.3.21, 1.4.3.22, 1.4.3.4, 1.4.3.6
   H2O + dioxygen + phenylethylamine <-> NH4(+) + hydrogen peroxide + phenylacetaldehyde  (intracellular)
   Genes: Noca_4000 or MetaCyc_GH4V_4049_MONOMER

6. D-phenylalanine:acceptor oxidoreductase (deaminating) (MNXR59246_i), EC 1.4.99.1
   H2O + D-phenylalanine zwitterion + an oxidized electron acceptor <-> NH4(+) + keto-phenylpyruvate + AH2  (intracellular)
   Genes: Noca_0647

7. 2-phenylacetamide amidohydrolase (MNXR706_i), EC 3.5.1.4
   H(+) + H2O + 2-phenylacetamide <-> H(+) + NH4(+) + phenylacetate  (intracellular)
   Genes: Noca_0666 or Noca_1228 or Noca_1493 or Noca_3358

8. L-phenylalanine:NAD+ oxidoreductase (deaminating) (MNXR7121_i), EC 1.4.1.20, 1.4.1.9
   H2O + NAD(+) + L-phenylalanine <-> H(+) + NADH(2-) + NH4(+) + keto-phenylpyruvate  (intracellular)
   Genes: Noca_3044 or Noca_4514

9. Phenylethylalcohol:NAD+ oxidoreductase (MNXR15084_i), EC 1.1.1.1, 1.1.1.90
   H(+) + NADH(2-) + phenylacetaldehyde <-> 2-phenylethanol + NAD(+)  (intracellular)
   Genes: Noca_1176 or Noca_2120 or MetaCyc_GH4V_111_MONOMER or MetaCyc_GH4V_133_MONOMER or MetaCyc_GH4V_183_MONOMER or MetaCyc_GH4V_1185_MONOMER or MetaCyc_GH4V_1195_MONOMER or MetaCyc_GH4V_1754_MONOMER or MetaCyc_GH4V_1954_MONOMER or MetaCyc_GH4V_2033_MONOMER or MetaCyc_GH4V_2155_MONOMER or MetaCyc_GH4V_2218_MONOMER or MetaCyc_GH4V_2398_MONOMER or MetaCyc_GH4V_2461_MONOMER or MetaCyc_GH4V_2717_MONOMER or MetaCyc_GH4V_3210_MONOMER or MetaCyc_GH4V_3367_MONOMER or MetaCyc_GH4V_3372_MONOMER or MetaCyc_GH4V_3518_MONOMER or MetaCyc_GH4V_3700_MONOMER or MetaCyc_GH4V_4149_MONOMER or MetaCyc_GH4V_4227_MONOMER or MetaCyc_GH4V_4515_MONOMER

10. trans-cinnamate,NADH:oxygen oxidoreductase (2,3-hydroxylating) (MNXR1169_i), EC 1.14.12.19
   H(+) + NADH(2-) + dioxygen + (2E)-3-phenylprop-2-enoate <-> (2E)-3-(cis-5,6-dihydroxycyclohexa-1,3-dien-1-yl)prop-2-enoate + NAD(+)  (intracellular)
   Genes: Noca_0832 or Noca_2552 or Noca_4282

11. (2E)-3-(cis-5,6-dihydroxycyclohexa-1,3-dien-1-yl)prop-2-enoate:NAD+ oxidoreductase (MNXR1546_i), EC 1.3.1.87
   H(+) + NADH(2-) + 2,3-dihydroxy-trans-cinnamate <-> (2E)-3-(cis-5,6-dihydroxycyclohexa-1,3-dien-1-yl)prop-2-enoate + NAD(+)  (intracellular)
   Genes: Noca_0689

12. 3-(cis-5,6-dihydroxycyclohexa-1,3-dien-1-yl)propanoate:NAD+ oxidoreductase (MNXR1582_i), EC 1.3.1.87
   H(+) + NADH(2-) + 3-(2,3-dihydroxyphenyl)propanoate <-> 3-(cis-5,6-dihydroxycyclohexa-1,3-dienyl)propanoate + NAD(+)  (intracellular)
   Genes: Noca_0689

13. 3-phenylpropanoate,NADH:oxygen oxidoreductase (2,3-hydroxylating) (MNXR4410_i), EC 1.14.12.19
   H(+) + NADH(2-) + 3-phenylpropionate + dioxygen <-> 3-(cis-5,6-dihydroxycyclohexa-1,3-dienyl)propanoate + NAD(+)  (intracellular)
   Genes: Noca_0832 or Noca_2552 or Noca_4282

14. (S)-3-hydroxyacyl-CoA:NAD+ oxidoreductase (MNXR60328_i), EC 1.1.1.157, 1.1.1.35
   H(+) + NADH(2-) + 3-oxoadipyl-CoA(5-) <-> 3-hydroxyadipyl-CoA + NAD(+)  (intracellular)
   Genes: Noca_1784 or Noca_4074 or Noca_4294 or Noca_4562 or MetaCyc_GH4V_878_MONOMER or MetaCyc_GH4V_1811_MONOMER or MetaCyc_GH4V_2898_MONOMER or MetaCyc_GH4V_4348_MONOMER or MetaCyc_GH4V_4617_MONOMER

15. (3S)-3-hydroxyacyl-CoA hydro-lyase (MNXR60329_i), EC 4.2.1.17
   H2O + 2,3-didehydroadipoyl-CoA <-> 3-hydroxyadipyl-CoA  (intracellular)
   Genes: Noca_0288 or Noca_0802 or Noca_2127 or Noca_2726 or Noca_2743 or Noca_4139 or Noca_4562

16. acetaldehyde:NAD+ oxidoreductase (CoA-acetylating) (MNXR353_i), EC 1.2.1.10
   H(+) + NADH(2-) + acetyl-CoA(4-) <-> CoA + acetaldehyde + NAD(+)  (intracellular)
   Genes: Noca_1650 or Noca_2150 or MetaCyc_GH4V_40_MONOMER or MetaCyc_GH4V_89_MONOMER or MetaCyc_GH4V_1207_MONOMER or MetaCyc_GH4V_1445_MONOMER or MetaCyc_GH4V_2130_MONOMER or MetaCyc_GH4V_2822_MONOMER or MetaCyc_GH4V_3267_MONOMER or MetaCyc_GH4V_3579_MONOMER or MetaCyc_GH4V_3683_MONOMER or MetaCyc_GH4V_4238_MONOMER or MetaCyc_GH4V_4249_MONOMER or MetaCyc_GH4V_4332_MONOMER or MetaCyc_GH4V_1676_MONOMER or MetaCyc_GH4V_2185_MONOMER or MetaCyc_GH4V_4081_MONOMER

17. 4-hydroxy-2-oxopentanoate pyruvate-lyase (acetaldehyde-forming) (MNXR2997_i), EC 4.1.3.39
   pyruvate + acetaldehyde <-> 4-hydroxy-2-oxopentanoate  (intracellular)
   Genes: Noca_1649 or Noca_2149 or MetaCyc_GH4V_1675_MONOMER or MetaCyc_GH4V_2184_MONOMER

18. L-Phenylalanine:oxygen oxidoreductase (deaminating) (MNXR10200_i), EC 1.4.3.2
   H2O + dioxygen + L-phenylalanine <-> NH4(+) + keto-phenylpyruvate + hydrogen peroxide  (intracellular)
   Genes: Noca_3044 or Noca_4514

19. L-phenylalanine:pyruvate aminotransferase (MNXR8072_i), EC 2.6.1.58
   pyruvate + L-phenylalanine <-> keto-phenylpyruvate + L-alanine zwitterion  (intracellular)
   Genes: Noca_3044 or Noca_4514

20. Phenylacetate:CoA ligase (MNXR4073_i), EC 6.2.1.-, 6.2.1.30
   diphosphate(3-) + AMP + phenylacetyl-CoA(4-) <-> CoA + ATP + phenylacetate  (intracellular)
   Genes: Noca_2129 or MetaCyc_GH4V_2164_MONOMER

21. L-Phenylalanine:oxygen 2-oxidoreductase (decarboxylating) (MNXR59176_i), EC 1.11.1.21, 1.11.1.7
   dioxygen + L-phenylalanine <-> CO(2) + 2-phenylacetamide  (intracellular)
   Genes: Noca_0875

22. phenylacetyl-CoA:oxygen oxidoreductase (1,2-epoxidizing) (MNXR19040_i), EC 1.14.13.149
   H2O + 2-(1,2-epoxy-1,2-dihydrophenyl)acetyl-CoA + NADP(+) <-> H(+) + dioxygen + phenylacetyl-CoA(4-) + NADPH  (intracellular)
   Genes: Noca_3155 or Noca_3156 or Noca_3157 or Noca_3158 or Noca_3159 or MetaCyc_GH4V_3204_MONOMER

23. N-Benzoylglycine amidohydrolase (MNXR3787_i), EC 3.5.1.32
   benzoate + glycine <-> N-benzoylglycine + H2O  (intracellular)
   Genes: Noca_3715 or MetaCyc_GH4V_3764_MONOMER

24. 2-(1,2-epoxy-1,2-dihydrophenyl)acetyl-CoA isomerase (MNXR19039_i), EC 5.3.3.18
   oxepin-CoA <-> 2-(1,2-epoxy-1,2-dihydrophenyl)acetyl-CoA  (intracellular)
   Genes: Noca_1205 or Noca_4141 or MetaCyc_GH4V_874_MONOMER

25. Succinyl-CoA:acetyl-CoA C-acyltransferase (MNXR209_i), EC 2.3.1.-, 2.3.1.16, 2.3.1.174
   CoA + 3-oxoadipyl-CoA(5-) <-> acetyl-CoA(4-) + succinyl-CoA(5-)  (intracellular)
   Genes: Noca_1013 or Noca_2853

26. R09839 (MNXR61240_i)
   CoA + 3-oxo-5,6-dehydrosuberyl-CoA <-> acetyl-CoA(4-) + 2,3-didehydroadipoyl-CoA  (intracellular)
   Genes: Noca_1205 or Noca_4141

27. 2-oxepin-2(3H)-ylideneacetyl-CoA hydrolyase (MNXR61239_i), EC 3.7.1.16
   H2O + oxepin-CoA <-> 3-oxo-5,6-dehydrosuberyl-CoA semialdehyde  (intracellular)

28. 3-oxo-5,6-dehydrosuberyl-CoA semialdehyde:NADP+ oxidoreductase (MNXR61234_i), EC 1.17.1.7
   H2O + 3-oxo-5,6-dehydrosuberyl-CoA semialdehyde + NADP(+) <-> 2 H(+) + 3-oxo-5,6-dehydrosuberyl-CoA + NADPH  (intracellular)

Genes: Noca_1649, Noca_2149, MetaCyc_GH4V_1675_MONOMER, MetaCyc_GH4V_2184_MONOMER, Noca_2129, MetaCyc_GH4V_2164_MONOMER, Noca_2141, Noca_4000, MetaCyc_GH4V_4049_MONOMER, Noca_1295, MetaCyc_GH4V_1315_MONOMER, Noca_3044, Noca_4514, MetaCyc_GH4V_302_MONOMER, Noca_0647, Noca_1176, Noca_2120, MetaCyc_GH4V_111_MONOMER, MetaCyc_GH4V_133_MONOMER, MetaCyc_GH4V_183_MONOMER, MetaCyc_GH4V_1185_MONOMER, MetaCyc_GH4V_1195_MONOMER, MetaCyc_GH4V_1754_MONOMER, MetaCyc_GH4V_1954_MONOMER, MetaCyc_GH4V_2033_MONOMER, MetaCyc_GH4V_2155_MONOMER, MetaCyc_GH4V_2218_MONOMER, MetaCyc_GH4V_2398_MONOMER, MetaCyc_GH4V_2461_MONOMER, MetaCyc_GH4V_2717_MONOMER, MetaCyc_GH4V_3210_MONOMER, MetaCyc_GH4V_3367_MONOMER, MetaCyc_GH4V_3372_MONOMER, MetaCyc_GH4V_3518_MONOMER, MetaCyc_GH4V_3700_MONOMER, MetaCyc_GH4V_4149_MONOMER, MetaCyc_GH4V_4227_MONOMER, MetaCyc_GH4V_4515_MONOMER, Noca_0666, Noca_1228, Noca_1493, Noca_3358, Noca_0832, Noca_2552, Noca_4282, Noca_0689, Noca_3715, MetaCyc_GH4V_3764_MONOMER, Noca_0875, Noca_3155, Noca_3156, Noca_3157, Noca_3158, Noca_3159, MetaCyc_GH4V_3204_MONOMER, Noca_1205, Noca_4141, MetaCyc_GH4V_874_MONOMER, Noca_0288, Noca_0802, Noca_2127, Noca_2726, Noca_2743, Noca_4139, Noca_4562, Noca_1784, Noca_4074, Noca_4294, MetaCyc_GH4V_878_MONOMER, MetaCyc_GH4V_1811_MONOMER, MetaCyc_GH4V_2898_MONOMER, MetaCyc_GH4V_4348_MONOMER, MetaCyc_GH4V_4617_MONOMER, Noca_1013, Noca_2853, Noca_1650, Noca_2150, MetaCyc_GH4V_40_MONOMER, MetaCyc_GH4V_89_MONOMER, MetaCyc_GH4V_1207_MONOMER, MetaCyc_GH4V_1445_MONOMER, MetaCyc_GH4V_2130_MONOMER, MetaCyc_GH4V_2822_MONOMER, MetaCyc_GH4V_3267_MONOMER, MetaCyc_GH4V_3579_MONOMER, MetaCyc_GH4V_3683_MONOMER, MetaCyc_GH4V_4238_MONOMER, MetaCyc_GH4V_4249_MONOMER, MetaCyc_GH4V_4332_MONOMER, MetaCyc_GH4V_1676_MONOMER, MetaCyc_GH4V_2185_MONOMER, MetaCyc_GH4V_4081_MONOMER